One subsystem of Model Exported from COBRA Toolbox (emilpaulitz/PCM), a genome-scale metabolic model of an organism or community that the file does not name: 43 reactions and 46 genes.

1. ATP:L-aspartate 4-phosphotransferase, EC 2.7.2.4
   Adenosine 5-triphosphate + Aspartate => Adenosine 5-diphosphate + Aspartyl-4-phosphate  (chloroplast)
   Genes: LOC112274148 or LOC112274716 or LOC112277534

2. ATP:N-acetyl-L-glutamate 5-phosphotransferase, EC 2.7.2.8
   Adenosine 5-triphosphate + H+, proton + N-Acetyl-L-glutamate <=> Adenosine 5-diphosphate + N-Acetyl-L-glutamate 5-phosphate  (chloroplast)

3. N-acetyl-L-glutamate-5-semialdehyde:NADP+ 5-oxidoreductase (phosphrylating), EC 1.2.1.38
   NADP+ + Orthophosphate + H+, proton + N-Acetyl-L-glutamate 5-semialdehyde <=> NADPH + N-Acetyl-L-glutamate 5-phosphate  (chloroplast)
   Genes: LOC112276744 or LOC112285375

4. L-Aspartate-4-semialdehyde:NADP+ oxidoreductase (phosphorylating), EC 1.2.1.11
   NADP+ + Orthophosphate + Aspartate 4-semialdehyde <=> NADPH + H+, proton + Aspartyl-4-phosphate  (chloroplast)
   Genes: LOC112282327

5. oxalosuccinate carboxy-lyase (2-oxoglutarate-forming), EC 1.1.1.42
   Oxalosuccinate <=> CO2, carbon dioxide + alpha-Ketoglutarate, 2-Oxoglutarate + 2 H+, proton  (chloroplast)
   Genes: lcl_NC_037262.1_prot_XP_024386930.1_208 or lcl_NC_037262.1_prot_XP_024386931.1_209 or lcl_NC_037262.1_prot_XP_024386933.1_210

6. Isocitrate:NADP+ oxidoreductase (decarboxylating), EC 1.1.1.42
   NADP+ + Isocitrate <=> NADPH + CO2, carbon dioxide + alpha-Ketoglutarate, 2-Oxoglutarate  (chloroplast)
   Genes: lcl_NC_037262.1_prot_XP_024386930.1_208 or lcl_NC_037262.1_prot_XP_024386931.1_209 or lcl_NC_037262.1_prot_XP_024386933.1_210

7. L-Aspartate:2-oxoglutarate aminotransferase, EC 2.6.1.1
   alpha-Ketoglutarate, 2-Oxoglutarate + Aspartate <=> Glutamate + Oxaloacetate  (chloroplast)
   Genes: LOC112289009 or lcl_NC_037253.1_prot_XP_024389638.1_1410

8. L-Phenylalanine:2-oxoglutarate aminotransferase, EC 2.6.1.1, 2.6.1.9
   alpha-Ketoglutarate, 2-Oxoglutarate + Phenylalanine <=> Glutamate + Phenylpyruvate  (chloroplast)
   Genes: LOC112289009 or lcl_NC_037253.1_prot_XP_024389638.1_1410

9. L-Leucine:2-oxoglutarate aminotransferase, EC 2.6.1.42
   alpha-Ketoglutarate, 2-Oxoglutarate + L-Leucine <=> Glutamate + 4-Methyl-2-oxopentanoate  (chloroplast)
   Genes: LOC112280560

10. L-Valine:2-oxoglutarate aminotransferase, EC 2.6.1.42
   alpha-Ketoglutarate, 2-Oxoglutarate + L-Valine <=> Glutamate + 3-Methyl-2-oxobutanoate  (chloroplast)
   Genes: LOC112280560

11. L-Isoleucine:2-oxoglutarate aminotransferase, EC 2.6.1.42
   alpha-Ketoglutarate, 2-Oxoglutarate + H+, proton + L-Isoleucine <=> Glutamate + (S)-3-Methyl-2-oxopentanoic acid  (chloroplast)
   Genes: LOC112280560

12. N2-Acetyl-L-ornithine:L-glutamate N-acetyltransferase, EC 2.3.1.35
   Glutamate + H+, proton + N-Acetylornithine => L-Ornithine + N-Acetyl-L-glutamate  (chloroplast)
   Genes: LOC112287008

13. acetyl-CoA:L-glutamate N-acetyltransferase, EC 2.3.1.1
   [FA0705] CoA 2:0 [Acetyl coenzyme A] + Glutamate + H+, proton <=> CoA + N-Acetyl-L-glutamate  (chloroplast)
   Genes: LOC112279201 or LOC112287008

14. N2-Acetyl-L-ornithine:2-oxoglutarate aminotransferase, EC 2.6.1.11
   alpha-Ketoglutarate, 2-Oxoglutarate + H+, proton + N-Acetylornithine <=> Glutamate + N-Acetyl-L-glutamate 5-semialdehyde  (chloroplast)

15. (S)-3-methyl-2-oxopentanoate:NAD+ 2-oxidoreductase (CoA-methylbutanoylating), EC 1.2.1.25
   NAD+ + CoA + 3 H+, proton + (S)-3-Methyl-2-oxopentanoic acid <=> NADH + CO2, carbon dioxide + (S)-2-Methylbutanoyl-CoA  (chloroplast)
   Genes: rbcL_GeneID:36487139_ribulose
   Note: Evidence and GPR from Uniprot or BRENDA

16. (2R,3S)-3-methylmalate:NAD+ oxidoreductase, EC 1.1.1.85
   NADH + CO2, carbon dioxide + 2 H+, proton + 2-Oxobutanoate <=> NAD+ + D-erythro-3-Methylmalate  (chloroplast)
   Genes: LOC112274636

17. acetyl-CoA:3-methyl-2-oxobutanoate C-acetyltransferase (thioester-hydrolysing, carboxymethyl-forming);, EC 2.3.3.13
   H2O, water + [FA0705] CoA 2:0 [Acetyl coenzyme A] + 3-Methyl-2-oxobutanoate => CoA + H+, proton + alpha-Isopropylmalate  (chloroplast)
   Genes: LOC112280084 or LOC112281412

18. Isocitrate:NADP+ oxidoreductase, EC 1.1.1.42
   NADP+ + 2 H+, proton + Isocitrate <=> NADPH + Oxalosuccinate  (chloroplast)
   Genes: lcl_NC_037262.1_prot_XP_024386930.1_208 or lcl_NC_037262.1_prot_XP_024386931.1_209 or lcl_NC_037262.1_prot_XP_024386933.1_210

19. 2-Isopropylmalate hydro-lyase, EC 4.2.1.33
   2 H+, proton + alpha-Isopropylmalate <=> H2O, water + 2-Isopropylmaleate  (chloroplast)
   Genes: At2g43090 and At4g13430

20. acetyl-CoA:oxaloacetate C-acetyltransferase (thioester-hydrolysing), EC 2.3.3.1, 2.3.3.3, 2.3.3.5, 2.3.3.16
   H2O, water + [FA0705] CoA 2:0 [Acetyl coenzyme A] + Oxaloacetate => CoA + H+, proton + Citrate  (chloroplast)

21. 3-Isopropylmalate hydro-lyase, EC 4.2.1.33
   2 H+, proton + (2R,3S)-3-Isopropylmalate <=> H2O, water + 2-Isopropylmaleate  (chloroplast)
   Genes: At2g43090 and At4g13430

22. citrate hydro-lyase (cis-aconitate-forming), EC 4.2.1.3
   Citrate <=> H2O, water + cis-Aconitate  (chloroplast)
   Genes: LOC112292378 or LOC112292402

23. isocitrate hydro-lyase (cis-aconitate-forming), EC 4.2.1.3
   Isocitrate <=> H2O, water + cis-Aconitate  (chloroplast)
   Genes: LOC112292378 or LOC112292402

24. (R)-2,3-Dihydroxy-3-methylbutanoate hydro-lyase, EC 4.2.1.9
   (R)-2,3-dihydroxy-3-methylbutanoate <=> H2O, water + 3-Methyl-2-oxobutanoate  (chloroplast)
   Genes: LOC112288744

25. 2-methylmaleate hydratase;, EC 4.2.1.35
   H2O, water + 2-Methylmaleate => D-erythro-3-Methylmalate  (chloroplast)
   Genes: lcl_NC_037256.1_prot_XP_024374492.1_773
   Note: Evidence and GPR from Uniprot or BRENDA

26. rxn05109, EC 2.3.3.21
   H2O, water + Pyruvate + [FA0705] CoA 2:0 [Acetyl coenzyme A] + H+, proton => CoA + (R)-2-Methylmalate  (chloroplast)
   Genes: unknown gene
   Note: Evidence and GPR from Uniprot or BRENDA

27. (R)-2-methylmalate hydro-lyase (2-methylmaleate-forming), EC 4.2.1.35
   (R)-2-Methylmalate => H2O, water + 2-Methylmaleate  (chloroplast)
   Genes: lcl_NC_037256.1_prot_XP_024374492.1_773
   Note: Evidence and GPR from Uniprot or BRENDA

28. N2-acetyl-L-ornithine amidohydrolase, EC 3.5.1.14, 3.5.1.16
   H2O, water + N-Acetylornithine => Acetate + L-Ornithine + H+, proton  (chloroplast)
   Genes: Potri.001G143200 or Potri.003G091100
   Note: Evidence and GPR from Uniprot or BRENDA

29. (2R,3S)-3-isopropylmalate:NAD+ oxidoreductase, EC 1.1.1.85
   NAD+ + H+, proton + (2R,3S)-3-Isopropylmalate => NADH + (2S)-2-Isopropyl-3-oxosuccinate  (chloroplast)
   Genes: LOC112274636

30. 2-Oxo-4-methyl-3-carboxypentanoate decarboxylation, EC 1.1.1.85
   (2S)-2-Isopropyl-3-oxosuccinate => CO2, carbon dioxide + H+, proton + 4-Methyl-2-oxopentanoate  (chloroplast)
   Genes: LOC112274636

31. (R)-2,3-Dihydroxy-3-methylbutanoate:NADP+ oxidoreductase (isomerizing), EC 1.1.1.86
   NADP+ + (R)-2,3-dihydroxy-3-methylbutanoate <=> NADPH + H+, proton + 3-Hydroxy-3-methyl-2-oxobutanoic acid  (chloroplast)
   Genes: LOC112274346 or LOC112296085

32. (R)-2,3-Dihydroxy-3-methylpentanoate:NADP+ oxidoreductase (isomerizing), EC 1.1.1.86
   NADP+ + (R)-2,3-Dihydroxy-3-methylpentanoate <=> NADPH + H+, proton + (R)-3-Hydroxy-3-methyl-2-oxopentanoate  (chloroplast)
   Genes: LOC112274346 or LOC112296085

33. 2-oxoadipate dehydrogenase complex, EC 1.2.1.-
   NAD+ + CoA + 3 H+, proton + 2-Oxoadipate => NADH + CO2, carbon dioxide + Glutaryl-CoA  (chloroplast)
   Genes: lcl_NC_037253.1_prot_XP_024383301.1_939 or lcl_NC_037254.1_prot_XP_024365787.1_1904 or lcl_NC_037254.1_prot_XP_024368178.1_1897 or lcl_NC_037259.1_prot_XP_024380419.1_1099 or lcl_NC_037259.1_prot_XP_024380627.1_1100 or lcl_NC_037259.1_prot_XP_024380628.1_1101 or lcl_NC_037259.1_prot_XP_024380629.1_1102 or lcl_NC_037263.1_prot_XP_024388734.1_1078
   Note: Imported from aragem model, gpr from Uniprot

34. (S)-2-Aceto-2-hydroxybutanoate:NADP+ oxidoreductase (isomerizing), EC 1.1.1.86
   (S)-2-Aceto-2-hydroxybutanoate <=> (R)-3-Hydroxy-3-methyl-2-oxopentanoate  (chloroplast)
   Genes: LOC112274346 or LOC112296085

35. 4-methyl-2-oxopentanoate:NAD+ oxidoreductase (CoA-mehtylpropanoylating), EC 1.2.1.25
   NAD+ + CoA + 4-Methyl-2-oxopentanoate => NADH + CO2, carbon dioxide + 3-Methylbutanoyl-CoA  (chloroplast)
   Genes: Potri.T029700 or Potri.010G011300 or Potri.005G185400 or Potri.008G219650 or Potri.008G219700 or Potri.005G064000 or Potri.008G100800
   Note: Evidence and GPR from Uniprot or BRENDA

36. citrate hydroxymutase, EC 4.2.1.3
   Citrate <=> Isocitrate  (chloroplast)
   Genes: LOC112292378 or LOC112292402

37. (2R,3S)-3-isopropylmalate hydro-lyase (2-isopropylmaleate-forming), EC 4.2.1.33
   (2R,3S)-3-Isopropylmalate <=> alpha-Isopropylmalate  (chloroplast)
   Genes: At2g43090 and At4g13430

38. 2-oxoglutarate:NAD+ 2-oxidoreductase (CoA-succinylating);, EC 1.2.1.105
   NAD+ + CoA + alpha-Ketoglutarate, 2-Oxoglutarate => NADH + CO2, carbon dioxide + H+, proton + Succinyl-CoA  (chloroplast)
   Genes: lcl_NC_037255.1_prot_XP_024369754.1_2588 or lcl_NC_037260.1_prot_XP_024382403.1_124 or lcl_NC_037264.1_prot_XP_024391663.1_861
   Note: Evidence and GPR from Uniprot or BRENDA

39. (S)-2-Acetolactate pyruvate-lyase (carboxylating), EC 2.2.1.6
   ThPP, Thiamine pyrophosphate + 2-Acetolactate <=> Pyruvate + 2-(alpha-Hydroxyethyl)thiamine diphosphate  (chloroplast)

40. pyruvate:NAD+ 2-oxidoreductase (CoA-acetylating);, EC 1.2.1.104
   NAD+ + CoA + Pyruvate => NADH + CO2, carbon dioxide + [FA0705] CoA 2:0 [Acetyl coenzyme A]  (chloroplast)
   Note: Imported from aragem model, gpr from Uniprot

41. (R)-2,3-Dihydroxy-3-methylpentanoate hydro-lyase, EC 4.2.1.9
   (R)-2,3-Dihydroxy-3-methylpentanoate => H2O, water + (S)-3-Methyl-2-oxopentanoic acid  (chloroplast)
   Genes: LOC112288744

42. (2R,3S)-3-isopropylmalate:NAD+ oxidoreductase, EC 1.1.1.85
   NAD+ + (2R,3S)-3-Isopropylmalate => NADH + CO2, carbon dioxide + 4-Methyl-2-oxopentanoate  (chloroplast)
   Genes: LOC112274636

43. tetrahomomethionine:2-oxo-acid aminotransferase, EC 2.6.1.-
   2-Oxo-8-methylthiooctanoic acid + L-Amino acid => 2-Oxo acid + Tetrahomomethionine  (chloroplast)
   Genes: lcl_NC_037253.1_prot_XP_024389638.1_1410
   Note: Imported from aragem model, gpr from Uniprot

Genes: lcl_NC_037262.1_prot_XP_024386930.1_208, lcl_NC_037262.1_prot_XP_024386931.1_209, lcl_NC_037262.1_prot_XP_024386933.1_210, LOC112289009, lcl_NC_037253.1_prot_XP_024389638.1_1410, LOC112274148, LOC112274716, LOC112277534, LOC112280560, LOC112280084, LOC112281412, LOC112292378, LOC112292402, LOC112274636, LOC112287008, LOC112282327, LOC112276744, LOC112285375, At2g43090, At4g13430, LOC112274346, LOC112296085, LOC112288744, LOC112279201, lcl_NC_037253.1_prot_XP_024383301.1_939, lcl_NC_037254.1_prot_XP_024365787.1_1904, lcl_NC_037254.1_prot_XP_024368178.1_1897, lcl_NC_037259.1_prot_XP_024380419.1_1099, lcl_NC_037259.1_prot_XP_024380627.1_1100, lcl_NC_037259.1_prot_XP_024380628.1_1101, lcl_NC_037259.1_prot_XP_024380629.1_1102, lcl_NC_037263.1_prot_XP_024388734.1_1078, lcl_NC_037256.1_prot_XP_024374492.1_773, lcl_NC_037255.1_prot_XP_024369754.1_2588, lcl_NC_037260.1_prot_XP_024382403.1_124, lcl_NC_037264.1_prot_XP_024391663.1_861, rbcL_GeneID:36487139_ribulose, Potri.001G143200, Potri.003G091100, Potri.T029700, Potri.010G011300, Potri.005G185400, Potri.008G219650, Potri.008G219700, Potri.005G064000, Potri.008G100800

Subsystem: 2-Oxocarboxylic acid metabolism